Sulfur metabolism in [Eubacterium] sp. Marseille-P5640 (metagenomic species pangenome msp_0479)
Subsystem of Gut microbiome atlas model msp_0479, a genome-scale metabolic model of [Eubacterium] sp. Marseille-P5640 (metagenomic species pangenome msp_0479). It holds 3 reactions.
The model file names no subsystems; reactions are grouped by the subsystem or pathway that their identifiers have in BiGG, VMH, KEGG or MetaCyc, so a group may be only a fragment of its pathway.

reaction | equation | compartment | EC | gene rule | PMID
3'-Phospho-5'-adenylyl sulfate 3'(2')-phosphohydrolase | H2O + 3-phosphoadenylylsulfate => Phosphate + H+ + APS | cytosol | 3.1.3.7 | - | -
Sulfite:oxygen oxidoreductase | H2O + O2 + Sulfite => H2O2 + Sulfate + H+ | cytosol | 1.8.3.1 | - | -
thiosulfate:cyanide sulfurtranserase | Sulfite + Thiocyanate => HCN + H2S2O3 | cytosol | 2.8.1.1 | - | -